Cardiolipin Biosynthesis CL(a-13:0/i-13:0/i-15:0/i-13:0)[rac] (SMP0379646)

Organism: Homo sapiens
Category: Metabolite Pathway / Metabolic

Summary:
Cardiolipin (CL) is an important component of the inner mitochondrial membrane where it constitutes about 20% of the total lipid composition. It is essential for the optimal function of numerous enzymes that are involved in mitochondrial energy metabolism (Wikipedia). Cardiolipin biosynthesis occurs mainly in the mitochondria, but there also exists an alternative synthesis route for CDP-diacylglycerol that takes place in the endoplasmic reticulum. This second route may supplement this pathway. All membrane-localized enzymes are coloured dark green in the image. First, dihydroxyacetone phosphate (or glycerone phosphate) from glycolysis is used by the cytosolic enzyme glycerol-3-phosphate dehydrogenase [NAD(+)] to synthesize sn-glycerol 3-phosphate. Second, the mitochondrial outer membrane enzyme glycerol-3-phosphate acyltransferase esterifies an acyl-group to the sn-1 position of sn-glycerol 3-phosphate to form 1-acyl-sn-glycerol 3-phosphate (lysophosphatidic acid or LPA). Third, the enzyme 1-acyl-sn-glycerol-3-phosphate acyltransferase converts LPA into phosphatidic acid (PA or 1,2-diacyl-sn-glycerol 3-phosphate) by esterifying an acyl-group to the sn-2 position of the glycerol backbone. PA is then transferred to the inner mitochondrial membrane to continue cardiolipin synthesis. Fourth, magnesium-dependent phosphatidate cytidylyltransferase catalyzes the conversion of PA into CDP-diacylglycerol. Fifth, CDP-diacylglycerol--glycerol-3-phosphate 3-phosphatidyltransferase synthesizes phosphatidylglycerophosphate (PGP). Sixth, phosphatidylglycerophosphatase and protein-tyrosine phosphatase dephosphorylates PGP to form phosphatidylglycerol (PG). Last, cardiolipin synthase catalyzes the synthesis of cardiolipin by transferring a phosphatidyl group from a second CDP-diacylglycerol to PG. It requires a divalent metal cation cofactor.

Proteins:
Glycerol-3-phosphate dehydrogenase [NAD(+)], cytoplasmic (GPD1, P21695); 1-Acyl-sn-glycerol-3-phosphate acyltransferase epsilon (AGPAT5, Q9NUQ2); Phosphatidate cytidylyltransferase 2 (CDS2, O95674); CDP-diacylglycerol--glycerol-3-phosphate 3-phosphatidyltransferase, mitochondrial (PGS1, Q32NB8); Phosphatidylglycerophosphatase and protein-tyrosine phosphatase 1 (PTPMT1, Q8WUK0); Cardiolipin synthase (CRLS1, Q9UJA2); Glycerol-3-phosphate acyltransferase

Genes in the diagram:
GPAM

Metabolites:
Anteisotridecanoyl-CoA; CDP-DG(a-13:0/i-13:0); CDP-DG(i-15:0/i-13:0); Coenzyme A; Cytidine monophosphate; Cytidine triphosphate; Dihydroxyacetone phosphate; Glycerol 3-phosphate; Hydrogen Ion; Isotridecanoyl-CoA; LysoPA(a-13:0/0:0); NAD; NADH; PA(a-13:0/i-13:0); PG(16:0/16:0); PGP(a-13:0/i-13:0); Phosphate; Pyrophosphate; Water

Reactions among these elements:
1. Dihydroxyacetone phosphate + NADH => Glycerol 3-phosphate + NAD; catalysed by Glycerol-3-phosphate dehydrogenase [NAD(+)], cytoplasmic (GPD1)
2. Anteisotridecanoyl-CoA + Glycerol 3-phosphate => Coenzyme A + LysoPA(a-13:0/0:0); catalysed by Glycerol-3-phosphate acyltransferase (GPAM)
3. LysoPA(a-13:0/0:0) + Isotridecanoyl-CoA => PA(a-13:0/i-13:0) + Coenzyme A; catalysed by 1-Acyl-sn-glycerol-3-phosphate acyltransferase epsilon (AGPAT5)
4. Cytidine triphosphate + PA(a-13:0/i-13:0) => Pyrophosphate + CDP-DG(a-13:0/i-13:0); catalysed by Phosphatidate cytidylyltransferase 2 (CDS2)
5. CDP-DG(a-13:0/i-13:0) + Glycerol 3-phosphate => PGP(a-13:0/i-13:0) + Cytidine monophosphate; catalysed by CDP-diacylglycerol--glycerol-3-phosphate 3-phosphatidyltransferase, mitochondrial (PGS1)

References:
PMID 16678169, PMID 21173190, PMID 22409430, PMID 16460752, PMID 24549054, PMID 7772607, PMID 14702039, PMID 17974005